2-Oxocarboxylic acid metabolism - Aliarcobacter faecis
KEGG pathway afc01210
Organism: Aliarcobacter faecis (Prokaryotes > Bacteria > Campylobacterota > Aliarcobacter)
Derived from the reference map by orthology, which does not show that the pathway is active here.
Class: Pathway map

2-Oxocarboxylic acids, also called 2-oxo acids and alpha-keto acids, are the most elementary set of metabolites that includes pyruvate (2-oxopropanoate), 2-oxobutanoate, oxaloacetate (2-oxosuccinate) and 2-oxoglutarate. This diagram illustrates the architecture of chain extension and modification reaction modules for 2-oxocarboxylic acids. The chain extension module RM001 is a tricarboxylic pathway where acetyl-CoA derived carbon is used to extend the chain length by one. The chain modification modules RM002 (including RM032) and RM033, together with a reductive amination step (RC00006 or RC00036), generate basic and branched-chain amino acids, respectively. The modification module RM030 is used in the biosynthesis of glucosinolates, a class of plant secondary metabolites, for conversion to oxime followed by addition of thio-glucose moiety. Furthermore, the chain extension from 2-oxoadipate to 2-oxosuberate is followed by coenzyme B biosynthesis in methonogenic archaea.

Valine/isoleucine biosynthesis, pyruvate => valine / 2-oxobutanoate => isoleucine (module M00019, complete in this genome)
(1) Pyruvate => (S)-2-Acetolactate. (S)-2-Acetolactate + CO2 <=> 2 Pyruvate (R00226, EC 2.2.1.6). Catalysed by acetolactate synthase I/II/III large subunit: als (AFAEC_0039), ilvI (AFAEC_1278); acetolactate synthase I/III small subunit: ilvH (AFAEC_1277).
(2) (S)-2-Acetolactate <=> 3-Hydroxy-3-methyl-2-oxobutanoic acid (R05071, EC 1.1.1.86). Catalysed by ketol-acid reductoisomerase: ilvC (AFAEC_2037).
(3) 3-Hydroxy-3-methyl-2-oxobutanoic acid => (R)-2,3-Dihydroxy-3-methylbutanoate. (R)-2,3-Dihydroxy-3-methylbutanoate + NADP+ <=> 3-Hydroxy-3-methyl-2-oxobutanoic acid + NADPH + H+ (R04440, EC 1.1.1.86). Catalysed by ketol-acid reductoisomerase: ilvC.
  Alternative to steps 2-3: (S)-2-Acetolactate => (R)-2,3-Dihydroxy-3-methylbutanoate. (R)-2,3-Dihydroxy-3-methylbutanoate + NADP+ <=> (S)-2-Acetolactate + NADPH + H+ (R04439, EC 1.1.1.86). Catalysed by ketol-acid reductoisomerase: ilvC.
(4) (R)-2,3-Dihydroxy-3-methylbutanoate => 3-Methyl-2-oxobutanoic acid. (R)-2,3-Dihydroxy-3-methylbutanoate <=> 3-Methyl-2-oxobutanoic acid + H2O (R04441, EC 4.2.1.9). Catalysed by dihydroxy-acid dehydratase: ilvD (AFAEC_0183).
(5) 3-Methyl-2-oxobutanoic acid <=> L-Valine. L-Valine + 2-Oxoglutarate <=> 3-Methyl-2-oxobutanoic acid + L-Glutamate (R01214, EC 2.6.1.42). Catalysed by branched-chain amino acid aminotransferase: ilvE (AFAEC_2184).
(6) New starting compound: 2-Oxobutanoate => (S)-2-Aceto-2-hydroxybutanoate. Pyruvate + 2-Oxobutanoate <=> (S)-2-Aceto-2-hydroxybutanoate + CO2 (R08648, EC 2.2.1.6). Catalysed by acetolactate synthase I/II/III large subunit: als, ilvI; acetolactate synthase I/III small subunit: ilvH.
(7) (S)-2-Aceto-2-hydroxybutanoate <=> (R)-3-Hydroxy-3-methyl-2-oxopentanoate (R05069, EC 1.1.1.86). Catalysed by ketol-acid reductoisomerase: ilvC.
(8) (R)-3-Hydroxy-3-methyl-2-oxopentanoate => (R)-2,3-Dihydroxy-3-methylpentanoate. (R)-2,3-Dihydroxy-3-methylpentanoate + NADP+ <=> (R)-3-Hydroxy-3-methyl-2-oxopentanoate + NADPH + H+ (R05068, EC 1.1.1.86). Catalysed by ketol-acid reductoisomerase: ilvC.
(9) (R)-2,3-Dihydroxy-3-methylpentanoate => (S)-3-Methyl-2-oxopentanoic acid. (R)-2,3-Dihydroxy-3-methylpentanoate <=> (S)-3-Methyl-2-oxopentanoic acid + H2O (R05070, EC 4.2.1.9). Catalysed by dihydroxy-acid dehydratase: ilvD.
(10) (S)-3-Methyl-2-oxopentanoic acid <=> L-Isoleucine. L-Isoleucine + 2-Oxoglutarate <=> (S)-3-Methyl-2-oxopentanoic acid + L-Glutamate (R02199, EC 2.6.1.42). Catalysed by branched-chain amino acid aminotransferase: ilvE.

Citrate cycle, first carbon oxidation, oxaloacetate => 2-oxoglutarate (module M00010, complete in this genome)
(1) Oxaloacetate + Acetyl-CoA => Citrate. Citrate + CoA <=> Acetyl-CoA + H2O + Oxaloacetate (R00351, EC 2.3.3.1, 2.3.3.5). Catalysed by citrate synthase: gltA (AFAEC_1918); 2-methylcitrate synthase: prpC (AFAEC_1950).
(2) Citrate => Isocitrate. Citrate <=> cis-Aconitate + H2O (R01325, EC 4.2.1.3). Catalysed by aconitate hydratase 2 / 2-methylisocitrate dehydratase: acnB (AFAEC_0932). Then: Isocitrate <=> cis-Aconitate + H2O (R01900, EC 4.2.1.3). Catalysed by aconitate hydratase 2 / 2-methylisocitrate dehydratase: acnB. Alternatively: Citrate <=> Isocitrate (R01324, EC 4.2.1.3). Catalysed by aconitate hydratase 2 / 2-methylisocitrate dehydratase: acnB.
(3) Isocitrate => 2-Oxoglutarate. Isocitrate + NADP+ <=> Oxalosuccinate + NADPH + H+ (R01899, EC 1.1.1.42). Catalysed by isocitrate dehydrogenase: icd (AFAEC_1218). Then: Oxalosuccinate <=> 2-Oxoglutarate + CO2 (R00268, EC 1.1.1.42). Catalysed by isocitrate dehydrogenase: icd. Alternatively: Isocitrate + NADP+ <=> 2-Oxoglutarate + CO2 + NADPH + H+ (R00267, EC 1.1.1.42). Catalysed by isocitrate dehydrogenase: icd.

Ornithine biosynthesis, glutamate => ornithine (module M00028, complete in this genome)
(1) L-Glutamate => N-Acetyl-L-glutamate. Acetyl-CoA + L-Glutamate <=> CoA + N-Acetyl-L-glutamate (R00259, EC 2.3.1.1). Catalysed by amino-acid N-acetyltransferase: AFAEC_1385; glutamate N-acetyltransferase / amino-acid N-acetyltransferase: argJ (AFAEC_0490).
(2) N-Acetyl-L-glutamate => N-Acetyl-L-glutamate 5-phosphate. ATP + N-Acetyl-L-glutamate <=> ADP + N-Acetyl-L-glutamate 5-phosphate (R02649, EC 2.7.2.8). Catalysed by acetylglutamate kinase: argB (AFAEC_0266).
(3) N-Acetyl-L-glutamate 5-phosphate => N-Acetyl-L-glutamate 5-semialdehyde. N-Acetyl-L-glutamate 5-semialdehyde + Orthophosphate + NADP+ <=> N-Acetyl-L-glutamate 5-phosphate + NADPH + H+ (R03443, EC 1.2.1.38). Catalysed by N-acetyl-gamma-glutamyl-phosphate reductase: argCII (AFAEC_1342).
(4) N-Acetyl-L-glutamate 5-semialdehyde => N-Acetylornithine. N-Acetylornithine + 2-Oxoglutarate <=> N-Acetyl-L-glutamate 5-semialdehyde + L-Glutamate (R02283, EC 2.6.1.11). Catalysed by acetylornithine/N-succinyldiaminopimelate aminotransferase: argDII (AFAEC_0883), argD (AFAEC_2009).
(5) N-Acetylornithine => L-Ornithine. N-Acetylornithine + L-Glutamate <=> L-Ornithine + N-Acetyl-L-glutamate (R02282, EC 2.3.1.35). Catalysed by glutamate N-acetyltransferase / amino-acid N-acetyltransferase: argJ.

Leucine biosynthesis, 2-oxoisovalerate => 2-oxoisocaproate (module M00432, complete in this genome)
(1) 3-Methyl-2-oxobutanoic acid + Acetyl-CoA => alpha-Isopropylmalate. alpha-Isopropylmalate + CoA <=> Acetyl-CoA + 3-Methyl-2-oxobutanoic acid + H2O (R01213, EC 2.3.3.13). Catalysed by 2-isopropylmalate synthase: leuA (AFAEC_0621), leuAII (AFAEC_0693).
(2) alpha-Isopropylmalate => (2R,3S)-3-Isopropylmalate. alpha-Isopropylmalate <=> 2-Isopropylmaleate + H2O (R03968, EC 4.2.1.33). Catalysed by 3-isopropylmalate/(R)-2-methylmalate dehydratase large subunit: leuC (AFAEC_2113); 3-isopropylmalate/(R)-2-methylmalate dehydratase small subunit: leuD (AFAEC_1012). Then: (2R,3S)-3-Isopropylmalate <=> 2-Isopropylmaleate + H2O (R04001, EC 4.2.1.33). Catalysed by 3-isopropylmalate/(R)-2-methylmalate dehydratase large subunit: leuC; 3-isopropylmalate/(R)-2-methylmalate dehydratase small subunit: leuD.
(3) (2R,3S)-3-Isopropylmalate => 4-Methyl-2-oxopentanoate. (2R,3S)-3-Isopropylmalate + NAD+ <=> (2S)-2-Isopropyl-3-oxosuccinate + NADH + H+ (R04426, EC 1.1.1.85). Catalysed by 3-isopropylmalate dehydrogenase: leuB (AFAEC_1013). Then: 4-Methyl-2-oxopentanoate + CO2 <=> (2S)-2-Isopropyl-3-oxosuccinate (R01652). Non-enzymatic.

Isoleucine biosynthesis, pyruvate => 2-oxobutanoate (module M00535, partly present)
(1) Pyruvate => (R)-2-Methylmalate. Reaction R07399. No gene is listed for this step.
(2) (R)-2-Methylmalate => 2-Methylmaleate. (R)-2-Methylmalate <=> 2-Methylmaleate + H2O (R03896, EC 4.2.1.35). Catalysed by 3-isopropylmalate/(R)-2-methylmalate dehydratase large subunit: leuC; 3-isopropylmalate/(R)-2-methylmalate dehydratase small subunit: leuD.
(3) 2-Methylmaleate => D-erythro-3-Methylmalate. 2-Methylmaleate + H2O <=> D-erythro-3-Methylmalate (R03898, EC 4.2.1.35). Catalysed by 3-isopropylmalate/(R)-2-methylmalate dehydratase large subunit: leuC; 3-isopropylmalate/(R)-2-methylmalate dehydratase small subunit: leuD.
(4) D-erythro-3-Methylmalate => 2-Oxobutanoate. 2-Oxobutanoate + CO2 + NADH + H+ <=> D-erythro-3-Methylmalate + NAD+ (R00994, EC 1.1.1.85). Catalysed by 3-isopropylmalate dehydrogenase: leuB.

Further reactions
  L-Aspartate => 4-Phospho-L-aspartate. ATP + L-Aspartate <=> ADP + 4-Phospho-L-aspartate (R00480, EC 2.7.2.4). Catalysed by aspartate kinase: lysC (AFAEC_1146).
  4-Phospho-L-aspartate => L-Aspartate 4-semialdehyde. L-Aspartate 4-semialdehyde + Orthophosphate + NADP+ <=> 4-Phospho-L-aspartate + NADPH + H+ (R02291, EC 1.2.1.11). Catalysed by aspartate-semialdehyde dehydrogenase: asd (AFAEC_0493).
  Links 2-Oxoglutarate + L-Phenylalanine and L-Glutamate + Phenylpyruvate. L-Phenylalanine + 2-Oxoglutarate <=> Phenylpyruvate + L-Glutamate (R00694, EC 2.6.1.1). Catalysed by aspartate aminotransferase: aspB (AFAEC_0934).
  Links 2-Oxoglutarate + L-Tyrosine and L-Glutamate + 3-(4-Hydroxyphenyl)pyruvate. L-Tyrosine + 2-Oxoglutarate <=> 3-(4-Hydroxyphenyl)pyruvate + L-Glutamate (R00734, EC 2.6.1.1). Catalysed by aspartate aminotransferase: aspB.
  2-Oxoglutarate => Succinyl-CoA. 2 Reduced ferredoxin + Succinyl-CoA + CO2 + 2 H+ <=> 2 Oxidized ferredoxin + 2-Oxoglutarate + CoA (R01197, EC 1.2.7.11, 1.2.7.3). Catalysed by 2-oxoglutarate/2-oxoacid ferredoxin oxidoreductase subunit alpha: oorA (AFAEC_1467); 2-oxoglutarate/2-oxoacid ferredoxin oxidoreductase subunit beta: oorB (AFAEC_1468); 2-oxoglutarate ferredoxin oxidoreductase subunit delta: oorD (AFAEC_1466); 2-oxoglutarate ferredoxin oxidoreductase subunit gamma: oorC (AFAEC_1469).
  2-Oxoglutarate => Succinyl-CoA. 2-Oxoglutarate + CoA + NAD+ <=> Succinyl-CoA + CO2 + NADH + H+ (R08549, EC 1.2.1.105). Catalysed by dihydrolipoyl dehydrogenase: lpdA (AFAEC_0827).
  2-Oxoadipate => Glutaryl-CoA. 2-Oxoadipate + CoA + NAD+ <=> Glutaryl-CoA + CO2 + NADH + H+ (R01933, EC 1.2.1.-). Catalysed by dihydrolipoyl dehydrogenase: lpdA.
  2-Oxoadipate <=> L-2-Aminoadipate. L-2-Aminoadipate + 2-Oxoglutarate <=> 2-Oxoadipate + L-Glutamate (R01939, EC 2.6.1.39). Catalysed by 2-aminoadipate transaminase: AFAEC_0273.
  Pyruvate => Acetyl-CoA. Pyruvate + CoA + NAD+ <=> Acetyl-CoA + CO2 + NADH + H+ (R00209, EC 1.2.1.104). Catalysed by pyruvate dehydrogenase E1 component: aceE (AFAEC_0829); dihydrolipoyl dehydrogenase: lpdA; pyruvate dehydrogenase E2 component (dihydrolipoyllysine-residue acetyltransferase): aceF (AFAEC_0828).
  Pyruvate => Acetyl-CoA. 2 Reduced ferredoxin + Acetyl-CoA + CO2 + 2 H+ <=> 2 Oxidized ferredoxin + Pyruvate + CoA (R01196, EC 1.2.7.11). Catalysed by 2-oxoglutarate/2-oxoacid ferredoxin oxidoreductase subunit alpha: oorA; 2-oxoglutarate/2-oxoacid ferredoxin oxidoreductase subunit beta: oorB.
  3-Methyl-2-oxobutanoic acid => 2-Methylpropanoyl-CoA. 3-Methyl-2-oxobutanoic acid + CoA + NAD+ <=> 2-Methylpropanoyl-CoA + CO2 + NADH + H+ (R01210, EC 1.2.1.25). Catalysed by dihydrolipoyl dehydrogenase: lpdA.
  2-Oxobutanoate <=> (S)-2-Aminobutanoate. (S)-2-Aminobutanoate + 2-Oxoglutarate <=> 2-Oxobutanoate + L-Glutamate (R10991, EC 2.6.1.42). Catalysed by branched-chain amino acid aminotransferase: ilvE.
  (S)-3-Methyl-2-oxopentanoic acid => (S)-2-Methylbutanoyl-CoA. (S)-3-Methyl-2-oxopentanoic acid + CoA + NAD+ <=> (S)-2-Methylbutanoyl-CoA + CO2 + NADH + H+ (R03171, EC 1.2.1.25). Catalysed by dihydrolipoyl dehydrogenase: lpdA.
  Oxaloacetate <=> L-Aspartate. L-Aspartate + 2-Oxoglutarate <=> Oxaloacetate + L-Glutamate (R00355, EC 2.6.1.1). Catalysed by aspartate aminotransferase: aspB.
  alpha-Isopropylmalate => (2R,3S)-3-Isopropylmalate. (2R,3S)-3-Isopropylmalate <=> alpha-Isopropylmalate (R10170, EC 4.2.1.33). Catalysed by 3-isopropylmalate/(R)-2-methylmalate dehydratase large subunit: leuC; 3-isopropylmalate/(R)-2-methylmalate dehydratase small subunit: leuD.
  (2R,3S)-3-Isopropylmalate => 4-Methyl-2-oxopentanoate. (2R,3S)-3-Isopropylmalate + NAD+ <=> 4-Methyl-2-oxopentanoate + CO2 + NADH + H+ (R10052, EC 1.1.1.85). Catalysed by 3-isopropylmalate dehydrogenase: leuB.
  4-Methyl-2-oxopentanoate <=> L-Leucine. L-Leucine + 2-Oxoglutarate <=> 4-Methyl-2-oxopentanoate + L-Glutamate (R01090, EC 2.6.1.42). Catalysed by branched-chain amino acid aminotransferase: ilvE.
  4-Methyl-2-oxopentanoate => 3-Methylbutanoyl-CoA. 4-Methyl-2-oxopentanoate + CoA + NAD+ <=> 3-Methylbutanoyl-CoA + CO2 + NADH + H+ (R01651, EC 1.2.1.25). Catalysed by dihydrolipoyl dehydrogenase: lpdA.
  L-Alanine <=> Pyruvate. L-Alanine + Glyoxylate <=> Pyruvate + Glycine (R00369, EC 2.6.1.-). Catalysed by 2-aminoadipate transaminase: AFAEC_0273.
  2-(2'-Methylthio)ethylmalic acid <=> 3-(2'-Methylthio)ethylmalic acid (R08620, EC 4.2.1.170). Catalysed by 3-isopropylmalate/(R)-2-methylmalate dehydratase large subunit: leuC.
  Links 2-Oxo-5-methylthiopentanoic acid and Homomethionine. 2-Oxo-5-methylthiopentanoic acid + L-Amino acid <=> Homomethionine + 2-Oxo acid (R08622, EC 2.6.1.-). Catalysed by branched-chain amino acid aminotransferase: ilvE.
  2-(3'-Methylthio)propylmalic acid <=> 3-(3'-Methylthio)propylmalic acid (R08624, EC 4.2.1.170). Catalysed by 3-isopropylmalate/(R)-2-methylmalate dehydratase large subunit: leuC.
  Links 2-Oxo-6-methylthiohexanoic acid and Dihomomethionine. 2-Oxo-6-methylthiohexanoic acid + L-Amino acid <=> Dihomomethionine + 2-Oxo acid (R08626, EC 2.6.1.-). Catalysed by branched-chain amino acid aminotransferase: ilvE.
  2-(4'-Methylthio)butylmalic acid <=> 3-(4'-Methylthio)butylmalic acid (R08628, EC 4.2.1.170). Catalysed by 3-isopropylmalate/(R)-2-methylmalate dehydratase large subunit: leuC.
  2-(5'-Methylthio)pentylmalic acid <=> 3-(5'-Methylthio)pentylmalic acid (R08634, EC 4.2.1.170). Catalysed by 3-isopropylmalate/(R)-2-methylmalate dehydratase large subunit: leuC.
  2-(6'-Methylthio)hexylmalic acid <=> 3-(6'-Methylthio)hexylmalic acid (R08641, EC 4.2.1.170). Catalysed by 3-isopropylmalate/(R)-2-methylmalate dehydratase large subunit: leuC.
  2-(7'-Methylthio)heptylmalic acid <=> 3-(7'-Methylthio)heptylmalic acid (R08645, EC 4.2.1.170). Catalysed by 3-isopropylmalate/(R)-2-methylmalate dehydratase large subunit: leuC.

Modules complete in this genome
  Valine/isoleucine biosynthesis, pyruvate => valine / 2-oxobutanoate => isoleucine (M00019)
  Ornithine biosynthesis, glutamate => ornithine (M00028)
  Citrate cycle, first carbon oxidation, oxaloacetate => 2-oxoglutarate (M00010)
  Leucine biosynthesis, 2-oxoisovalerate => 2-oxoisocaproate (M00432)
  Pyruvate oxidation, pyruvate => acetyl-CoA (M00307)

Related pathways
  Citrate cycle (TCA cycle); Arginine biosynthesis; Alanine, aspartate and glutamate metabolism; Glycine, serine and threonine metabolism; Cysteine and methionine metabolism; Valine, leucine and isoleucine biosynthesis; Lysine biosynthesis; Pyruvate metabolism; Propanoate metabolism; Methane metabolism
